ubiquinol-8 biosynthesis (eukaryotic) in Bacteroidales bacterium UBA6428
Subsystem of 1950698.0 (lanl/friendlyNets), a genome-scale metabolic model of Bacteroidales bacterium UBA6428. It holds 3 reactions.
The model file names no subsystems; reactions are grouped by the subsystem or pathway that their identifiers have in BiGG, VMH, KEGG or MetaCyc, so a group may be only a fragment of its pathway.

reaction | equation | compartment | EC | gene rule | PMID
rxn25474_c0: RXN-9277 | NADPH + O2 + H+ + 3-Octaprenyl-4-hydroxybenzoate => 3,4-dihydroxy-5-all-trans-octaprenylbenzoate + H2O + NADP | cytosol | 1.14.13.- | - | -
rxn22114_c0: 3-octaprenyl-4,5-dihydroxybenzoate methyltransferase | S-Adenosyl-L-methionine + 3,4-dihydroxy-5-all-trans-octaprenylbenzoate => S-Adenosyl-homocysteine + H+ + 3-(3,7,11,15,19,23-octamethyltetracosa-2,6,10,14,18,22-hexaenyl) -4-hydroxy-5-methoxy-benzoic acid | cytosol | 2.1.1.114 | - | -
rxn25479_c0: RXN-9283 | 3-(3,7,11,15,19,23-octamethyltetracosa-2,6,10,14,18,22-hexaenyl) -4-hydroxy-5-methoxy-benzoic acid + H+ => CO2 + 2-Octaprenyl-6-methoxyphenol | cytosol | 4.1.1.- | - | -